A KEGG organism pathway
Organism: Brucella suis ZW046 (Prokaryotes > Bacteria > Alphaproteobacteria > Brucella)
Derived from the reference map by orthology, which does not show that the pathway is active here.

[Reaction sequence 1]
1) 3-Phospho-D-glycerate => 3-Phosphonooxypyruvate. 3-Phospho-D-glycerate + NAD+ <=> 3-Phosphonooxypyruvate + NADH + H+ (R01513, EC 1.1.1.95). Catalysed by D-3-phosphoglycerate dehydrogenase / 2-oxoglutarate reductase: IY72_08080, IY72_12890.
2) 3-Phosphonooxypyruvate => O-Phospho-L-serine. O-Phospho-L-serine + 2-Oxoglutarate <=> 3-Phosphonooxypyruvate + L-Glutamate (R04173, EC 2.6.1.52). Catalysed by phosphoserine aminotransferase: IY72_08090.
3) O-Phospho-L-serine => L-Serine. O-Phospho-L-serine + H2O <=> L-Serine + Orthophosphate (R00582, EC 3.1.3.3). Catalysed by phosphoserine phosphatase: IY72_06610.

[Reaction sequence 2 (genes listed for only part of it)]
1) Formaldehyde => Glycerone. Reaction R01440. No gene is listed for this step.
2) Glycerone => Glycerone phosphate. Reaction R01011. No gene is listed for this step.
3) Glycerone phosphate <=> D-Fructose 1,6-bisphosphate. D-Fructose 1,6-bisphosphate <=> Glycerone phosphate + D-Glyceraldehyde 3-phosphate (R01068, EC 4.1.2.13). Catalysed by fructose-bisphosphate aldolase, class II: IY72_15300.
4) D-Fructose 1,6-bisphosphate => D-Fructose 6-phosphate. D-Fructose 1,6-bisphosphate + H2O <=> D-Fructose 6-phosphate + Orthophosphate (R00762, EC 3.1.3.11). Catalysed by fructose-1,6-bisphosphatase I: IY72_15305; fructose-1,6-bisphosphatase II / sedoheptulose-1,7-bisphosphatase: glpX (IY72_06040).

[Further reactions]
- Glycine => L-Serine. 5,10-Methylenetetrahydrofolate + Glycine + H2O <=> Tetrahydrofolate + L-Serine (R00945, EC 2.1.2.1). Catalysed by glycine hydroxymethyltransferase: glyA (IY72_03560).
- D-Glycerate => 2-Phospho-D-glycerate. D-Glycerate + ATP <=> 2-Phospho-D-glycerate + ADP (R08572, EC 2.7.1.165). Catalysed by glycerate 2-kinase: IY72_01590.
- 2-Phospho-D-glycerate <=> Phosphoenolpyruvate. 2-Phospho-D-glycerate <=> Phosphoenolpyruvate + H2O (R00658, EC 4.2.1.11). Catalysed by enolase 1/2/3: eno (IY72_05370).
- Oxaloacetate => (S)-Malate. (S)-Malate + NAD+ <=> Oxaloacetate + NADH + H+ (R00342, EC 1.1.1.37). Catalysed by malate dehydrogenase: IY72_09195.
- Acetate <=> Acetyl phosphate. ATP + Acetate <=> ADP + Acetyl phosphate (R00315, EC 2.7.2.1). Catalysed by acetate kinase: IY72_12540.
- Acetate <=> Acetyl-CoA. ATP + Acetate + CoA <=> AMP + Diphosphate + Acetyl-CoA (R00235, EC 6.2.1.1). Catalysed by acetyl-CoA synthetase: IY72_12875, IY72_08640, IY72_14285.
- (2R)-3-Sulfolactate => 3-Sulfopyruvate. (2R)-3-Sulfolactate + NAD+ <=> 3-Sulfopyruvate + NADH + H+ (R07136, EC 1.1.1.37). Catalysed by malate dehydrogenase: IY72_09195.
- L-Serine => 5,10-Methylenetetrahydromethanopterin. L-Serine + 5,6,7,8-Tetrahydromethanopterin <=> 5,10-Methylenetetrahydromethanopterin + Glycine + H2O (R09099, EC 2.1.2.1). Catalysed by glycine hydroxymethyltransferase: glyA.
- 2-Phospho-D-glycerate <=> 3-Phospho-D-glycerate (R01518, EC 5.4.2.11). Catalysed by 2,3-bisphosphoglycerate-dependent phosphoglycerate mutase: IY72_16190.
- S-Formylglutathione => Formate. S-Formylglutathione + H2O <=> Formate + Glutathione (R00527, EC 3.1.2.12). Catalysed by S-formylglutathione hydrolase: IY72_00490.

[Compounds on the reference map, across all species]
CO2; Pyruvate; Acetyl-CoA; Acetate; Oxaloacetate; Glycine; Glyoxylate; Formate; L-Serine; Formaldehyde; Phosphoenolpyruvate; L-Tyrosine; D-Fructose 6-phosphate; Tetrahydrofolate; Glycerone phosphate; D-Glyceraldehyde 3-phosphate; Methanol; 5,10-Methylenetetrahydrofolate; (S)-Malate; Hydroxypyruvate; Glycerone; 3-Phospho-D-glycerate; D-Ribulose 5-phosphate; Methylamine; Acetyl phosphate; D-Xylulose 5-phosphate; CO; D-Glycerate; 2-Oxoadipate; D-Fructose 1,6-bisphosphate; Tyramine; Dimethylamine; Trimethylamine; Sulfoacetaldehyde; 2-Phospho-D-glycerate; Methanofuran; Coenzyme F420; Formylmethanofuran; O-Phospho-L-serine; S-Formylglutathione; N-Methyl-L-glutamate; Reduced coenzyme F420; Trimethylamine N-oxide; 5,6,7,8-Tetrahydromethanopterin; 5-Formyl-5,6,7,8-tetrahydromethanopterin; Methane; 3-Phosphonooxypyruvate; Coenzyme M; 2-(Methylthio)ethanesulfonate; 5,10-Methenyltetrahydromethanopterin; L-Malyl-CoA; 5,10-Methylenetetrahydromethanopterin; 5-Methyl-5,6,7,8-tetrahydromethanopterin; Coenzyme B; 5-Amino-6-(1-D-ribitylamino)uracil; Coenzyme M 7-mercaptoheptanoylthreonine-phosphate heterodisulfide; 3-Sulfopyruvate; D-arabino-Hex-3-ulose 6-phosphate; (2R)-O-Phospho-3-sulfolactate; (2R)-3-Sulfolactate; S-(Hydroxymethyl)glutathione; (R)-(Homo)2-citrate; 2-Oxopimelate; 2-Oxosuberate; 7-Oxoheptanoic acid; 7-Mercaptoheptanoic acid; 7-Mercaptoheptanoylthreonine; (-)-threo-Iso(homo)2-citrate; (R)-(Homo)3-citrate; (-)-threo-Iso(homo)3-citrate; 5-Methyl-H4SPT; Tetrahydrosarcinapterin; Coenzyme F420-3; Coenzyme F420-1; Coenzyme F420-0; 7,8-Didemethyl-8-hydroxy-5-deazariboflavin; (2S)-Lactyl-2-diphospho-5'-guanosine; (2S)-2-Phospholactate; cis-(Homo)2-aconitate; cis-(Homo)3-aconitate; gamma-Glutamyltyramine; (5-Formylfuran-3-yl)methyl phosphate; [5-(Aminomethyl)furan-3-yl]methyl phosphate; [5-(Aminomethyl)furan-3-yl]methyl diphosphate; (4-{4-[2-(gamma-L-Glutamylamino)ethyl]phenoxymethyl}furan-2-yl)methanamine; 5-Amino-5-(4-hydroxybenzyl)-6-(D-ribitylimino)-5,6-dihydrouracil; Dehydro coenzyme F420-0; Enolpyruvoyl-2-diphospho-5'-guanosine

This pathway is Methane metabolism - Brucella suis ZW046.
KEGG pathway bsg00680
Class: Metabolism > Energy metabolism

Methane is metabolized principally by methanotrophs and methanogens in the global carbon cycle. Methanotrophs consume methane as the only source of carbon, while methanogens produce methane as a metabolic byproduct. Methylotrophs, which are microorganisms that can obtain energy for growth by oxidizing one-carbon compounds, such as methanol and methane, are situated between methanotrophs and methanogens. Methanogens can obtain energy for growth by converting a limited number of substrates to methane under anaerobic conditions. Three types of methanogenic pathways are known: CO2 to methane, methanol to methane, and acetate to methane. Methanogens use 2-mercaptoethanesulfonate (CoM; coenzyme M) as the terminal methyl carrier in methanogenesis and have four enzymes for CoM biosynthesis. Coenzyme B-Coenzyme M heterodisulfide reductase (Hdr), requiring for the final reaction steps of methanogenic pathway, is divided into two types: cytoplasmic HdrABC in most methanogens and membrane-bound HdrED in Methanosarcina species. In methanotrophs and methyltrophs methane is oxidized to form formaldehyde, which is at the diverging point for further oxidation to CO2 for energy source and assimilation for biosynthesis. There are three pathways that convert formaldehyde to C2 or C3 compounds: serine pathway, ribulose monophosphate pathway, and xylulose monophosphate pathway. The first two pathways are found in prokaryotes and the third is found in yeast. As a special case of methylotrophs, various amines can be used as carbon sources in trimethylamine metabolism.

[Modules complete in this genome]
- Serine biosynthesis, glycerate-3P => serine (M00020)

[Related pathways]
- Glycolysis / Gluconeogenesis; Pentose phosphate pathway; Glycine, serine and threonine metabolism; Lysine biosynthesis; Glyoxylate and dicarboxylate metabolism; Other carbon fixation pathways; Riboflavin metabolism; Folate biosynthesis; Nitrogen metabolism; Sulfur metabolism
